One carbon pool by folate - Bacillus amyloliquefaciens DSM 7
KEGG pathway bao00670
Organism: Bacillus amyloliquefaciens DSM 7 (Prokaryotes > Bacteria > Bacilli > Bacillus)
The steps and any description are KEGG's general ones. This genome's genes are matched to them by orthology.
Class: Metabolism > Metabolism of cofactors and vitamins

## Betaine biosynthesis, choline => betaine (module M00555, complete in this genome)
Step 1: Choline => Betaine aldehyde. Choline + NAD+ <=> Betaine aldehyde + NADH + H+ (R08557, EC 1.1.1.1). Catalysed by choline dehydrogenase: gbsB (BAMF_2871). Alternatively: Choline + NADP+ <=> Betaine aldehyde + NADPH + H+ (R08558, EC 1.1.1.1). Catalysed by choline dehydrogenase: gbsB.
Step 2: Betaine aldehyde => Betaine. Betaine aldehyde + NAD+ + H2O <=> Betaine + NADH + 2 H+ (R02565, EC 1.2.1.8). Catalysed by betaine-aldehyde dehydrogenase: gbsA (BAMF_2872). Alternatively: Betaine aldehyde + NADP+ + H2O <=> Betaine + NADPH + 2 H+ (R02566, EC 1.2.1.8). Catalysed by betaine-aldehyde dehydrogenase: gbsA.

## C1-unit interconversion, prokaryotes (module M00140, partly present)
Step 1: Tetrahydrofolate <=> 5,10-Methylenetetrahydrofolate. 5,10-Methylenetetrahydrofolate + Glycine + H2O <=> Tetrahydrofolate + L-Serine (R00945, EC 2.1.2.1). Catalysed by glycine hydroxymethyltransferase: nrpsC (BAMF_2483), glyA (BAMF_3527).
Step 2: 5,10-Methylenetetrahydrofolate <=> 5,10-Methenyltetrahydrofolate. 5,10-Methylenetetrahydrofolate + NADP+ <=> 5,10-Methenyltetrahydrofolate + NADPH (R01220, EC 1.5.1.5). Catalysed by methylenetetrahydrofolate dehydrogenase (NADP+) / methenyltetrahydrofolate cyclohydrolase: folD (BAMF_2335).
Step 3: 5,10-Methenyltetrahydrofolate <=> 10-Formyltetrahydrofolate. 5,10-Methenyltetrahydrofolate + H2O <=> 10-Formyltetrahydrofolate + H+ (R01655, EC 3.5.4.9). Catalysed by methylenetetrahydrofolate dehydrogenase (NADP+) / methenyltetrahydrofolate cyclohydrolase: folD.
Step 4: 10-Formyltetrahydrofolate <=> Tetrahydrofolate. Reaction R00943. No gene is listed for this step.

## Further reactions
* L-Cystathionine => L-Cysteine. L-Cystathionine + H2O <=> L-Cysteine + Ammonia + 2-Oxobutanoate (R01001, EC 4.4.1.1). Catalysed by cystathionine gamma-lyase / homocysteine desulfhydrase: mccB (BAMF_2533).
* L-Methionine => S-Adenosyl-L-methionine. Orthophosphate + Diphosphate + S-Adenosyl-L-methionine <=> ATP + L-Methionine + H2O (R00177, EC 2.5.1.6). Catalysed by S-adenosylmethionine synthetase: metK (BAMF_2838).
* 5-Methyltetrahydrofolate <=> Tetrahydrofolate. 5-Methyltetrahydrofolate + L-Homocysteine <=> Tetrahydrofolate + L-Methionine (R00946, EC 2.1.1.13). Catalysed by methionine synthase / methylenetetrahydrofolate reductase (NADH): yitJ (BAMF_1175).
* Tetrahydrofolate <=> 5,10-Methylenetetrahydrofolate. [Protein]-S8-aminomethyldihydrolipoyllysine + Tetrahydrofolate <=> Dihydrolipoylprotein + 5,10-Methylenetetrahydrofolate + Ammonia (R04125, EC 2.1.2.10). Catalysed by glycine cleavage system T protein (aminomethyltransferase): gcvT (BAMF_2360).
* 5,10-Methylenetetrahydrofolate <=> Dihydrofolate. dUMP + 5,10-Methylenetetrahydrofolate <=> Dihydrofolate + dTMP (R02101, EC 2.1.1.45). Catalysed by thymidylate synthase: thyB (BAMF_2083).
* Dihydrofolate <=> Tetrahydrofolate. Tetrahydrofolate + NAD+ <=> Dihydrofolate + NADH + H+ (R00936, EC 1.5.1.3). Catalysed by dihydrofolate reductase: dfrA (BAMF_2082).
* Dihydrofolate <=> Tetrahydrofolate. Tetrahydrofolate + NADP+ <=> Dihydrofolate + NADPH + H+ (R00939, EC 1.5.1.3). Catalysed by dihydrofolate reductase: dfrA.
* 5,10-Methylenetetrahydrofolate <=> Tetrahydrofolate. 5,10-Methylenetetrahydrofolate + dUMP + NADPH + H+ <=> Tetrahydrofolate + dTMP + NADP+ (R06613, EC 2.1.1.148). Catalysed by thymidylate synthase (FAD): thyX (BAMF_0917).
* 5,10-Methylenetetrahydrofolate => 5-Methyltetrahydrofolate. 5-Methyltetrahydrofolate + NAD+ <=> 5,10-Methylenetetrahydrofolate + NADH + H+ (R07168, EC 1.5.1.54). Catalysed by methionine synthase / methylenetetrahydrofolate reductase (NADH): yitJ.
* 5,10-Methenyltetrahydrofolate => Folinic acid. Folinic acid <=> 5,10-Methenyltetrahydrofolate + H2O (R02300, EC 2.1.2.10). Catalysed by glycine cleavage system T protein (aminomethyltransferase): gcvT.
* Folinic acid => 5,10-Methenyltetrahydrofolate. ATP + Folinic acid + H+ <=> ADP + Orthophosphate + 5,10-Methenyltetrahydrofolate (R02301, EC 6.3.3.2). Catalysed by 5-formyltetrahydrofolate cyclo-ligase: yqgN (BAMF_2390).
* 5,10-Methenyltetrahydrofolate => Tetrahydrofolate. 5'-Phosphoribosylglycinamide + 5,10-Methenyltetrahydrofolate + H2O <=> 5'-Phosphoribosyl-N-formylglycinamide + Tetrahydrofolate (R04326, EC 2.1.2.2). Catalysed by phosphoribosylglycinamide formyltransferase 1: purN (BAMF_0645).
* 10-Formyltetrahydrofolate => Tetrahydrofolate. 10-Formyltetrahydrofolate + H2O <=> Formate + Tetrahydrofolate (R00944, EC 3.5.1.10). Catalysed by formyltetrahydrofolate deformylase: ykkE (BAMF_1395).
* 10-Formyltetrahydrofolate <=> Tetrahydrofolate. 10-Formyltetrahydrofolate + 5'-Phosphoribosylglycinamide <=> Tetrahydrofolate + 5'-Phosphoribosyl-N-formylglycinamide (R04325, EC 2.1.2.2). Catalysed by phosphoribosylglycinamide formyltransferase 1: purN.
* 10-Formyltetrahydrofolate <=> Tetrahydrofolate. 10-Formyltetrahydrofolate + 1-(5'-Phosphoribosyl)-5-amino-4-imidazolecarboxamide <=> Tetrahydrofolate + 1-(5'-Phosphoribosyl)-5-formamido-4-imidazolecarboxamide (R04560, EC 2.1.2.3). Catalysed by phosphoribosylaminoimidazolecarboxamide formyltransferase / IMP cyclohydrolase: purH (BAMF_0646).
* L-Homocysteine => L-Methionine. S-Methyl-L-methionine + L-Homocysteine <=> 2 L-Methionine (R11063, EC 2.1.1.10). Catalysed by homocysteine S-methyltransferase: ybgG (BAMF_0220).
* Folate => Tetrahydrofolate. Tetrahydrofolate + 2 NAD+ <=> Folate + 2 NADH + 2 H+ (R00937, EC 1.5.1.3). Catalysed by dihydrofolate reductase: dfrA.
* Folate => Tetrahydrofolate. Tetrahydrofolate + 2 NADP+ <=> Folate + 2 NADPH + 2 H+ (R00940, EC 1.5.1.3). Catalysed by dihydrofolate reductase: dfrA.
* Folate <=> Dihydrofolate. Dihydrofolate + NAD+ <=> Folate + NADH + H+ (R02235, EC 1.5.1.3). Catalysed by dihydrofolate reductase: dfrA.
* Folate <=> Dihydrofolate. Dihydrofolate + NADP+ <=> Folate + NADPH + H+ (R02236, EC 1.5.1.3). Catalysed by dihydrofolate reductase: dfrA.

## Other genes on the map
* gcvPA (BAMF_2359): glycine decarboxylase (subunit 1) (glycine cleavage system protein P) [K00282; EC 1.4.4.2]
* gcvPB (BAMF_2358): glycine decarboxylase (subunit 2) (glycine cleavage system protein P) [K00283; EC 1.4.4.2]
* acoL (BAMF_0784): acetoin dehydrogenase E3 component (dihydrolipoamide dehydrogenase) [K00382; EC 1.8.1.4]
* pdhD (BAMF_1536): dihydrolipoamide dehydrogenase E3 subunit of both pyruvate dehydrogenase and 2-oxoglutarate dehydrogenase complexes [K00382; EC 1.8.1.4]
* lpdV (BAMF_2303): branched-chain alpha-keto acid dehydrogenase E3 subunit (dihydrolipoamide dehydrogenase) [K00382; EC 1.8.1.4]
* yusH (BAMF_3120): putative glycine cleavage system protein H [K02437]

## Modules complete in this genome
* Tetrahydrofolate biosynthesis, GTP => THF (M00126)
* Betaine biosynthesis, choline => betaine (M00555)
* Glycine cleavage system (M00621)
